One subsystem of Path2Models BMID000000140766, a genome-scale metabolic model of Desulfovibrio desulfuricans (strain G20): 90 reactions and 96 genes.
The model assigns no subsystems; reactions are grouped by the KEGG pathway of their KEGG reaction, so a group may be only a fragment of its pathway. Arrows are two-way because the pipeline did not curate directions.

- pyruvate + ATP <-> H(+) + ADP + phosphoenolpyruvate in the intracellular. ATP:pyruvate 2-O-phosphotransferase (EC 2.7.1.40), encoded by Dde_1032 or Dde_1439 or Dde_0604 or Dde_2080 or MetaCyc_GH1L_893_MONOMER.
- H(+) + pyruvate + GTP <-> H(+) + GDP(2-) + phosphoenolpyruvate in the intracellular. GTP:pyruvate 2-O-phosphotransferase (EC 2.7.1.40), encoded by Dde_1032 or Dde_1439.
- thioredoxin + GDP(2-) <-> thioredoxin disulfide + H2O + dGDP in the intracellular. 2'-Deoxyguanosine 5'-diphosphate:oxidized-thioredoxin 2'-oxidoreductase (EC 1.17.4.1), encoded by Dde_0113.
- dGDP + ADP <-> ATP + dGMP(2-) in the intracellular. ATP:dGMP phosphotransferase (EC 2.7.4.12, 2.7.4.8), encoded by Dde_2719.
- H2O + dGMP(2-) <-> 2'-deoxyguanosine + phosphate in the intracellular. 2'-Deoxyguanosine 5'-monophosphate phosphohydrolase (EC 3.1.3.2, 3.1.3.31, 3.1.3.5, 3.1.3.6, 3.6.1.11), encoded by Dde_0789 or Dde_2340.
- guanine + 2-deoxy-alpha-D-ribose 1-phosphate(2-) <-> 2'-deoxyguanosine + phosphate in the intracellular. Deoxyguanosine:orthophosphate ribosyltransferase (EC 2.4.2.1, 2.4.2.4), encoded by Dde_1537 or MetaCyc_GH1L_1338_MONOMER.
- H(+) + dGMP(2-) + ADP <-> ATP + 2'-deoxyguanosine in the intracellular. ATP:deoxyguanosine 5'-phosphotransferase (EC 2.7.1.113, 2.7.1.74), encoded by Dde_0789 or Dde_2340.
- H2O + dGTP(3-) <-> H(+) + diphosphate(3-) + dGMP(2-) in the intracellular. 2'-Deoxyguanosine 5'-triphosphate diphosphohydrolase (EC 3.5.4.25, 3.6.1.-, 3.6.1.19, 3.6.1.23, 3.6.1.55, 3.6.1.56), encoded by Dde_0504.
- H2O + L-glutamine zwitterion + 5-phosphoribosyl diphosphate <-> diphosphate(3-) + 5-phosphonato-D-ribosylaminium(1-) + L-glutamate in the intracellular. 5-phosphoribosylamine:diphosphate phospho-alpha-D-ribosyltransferase (glutamate-amidating) (EC 2.4.2.14), encoded by Dde_0334 or MetaCyc_GH1L_278_MONOMER.
- H2O + 5'-xanthylate(2-) + ATP + L-glutamine zwitterion <-> 2 H(+) + diphosphate(3-) + GMP(3-) + AMP + L-glutamate in the intracellular. Xanthosine-5'-phosphate:L-glutamine amido-ligase (AMP-forming) (EC 6.3.4.1, 6.3.5.2), encoded by Dde_1470 or MetaCyc_GH1L_1602_MONOMER or MetaCyc_GH1L_1275_MONOMER.
- H2O + ATP + L-glutamine zwitterion + N(2)-formyl-N(1)-(5-phospho-D-ribosyl)glycinamide(2-) <-> H(+) + 2-(Formamido)-N1-(5-prime-phosphoribosyl)acetamidine + ADP + L-glutamate + phosphate in the intracellular. 5'-Phosphoribosylformylglycinamide:L-glutamine amido-ligase (ADP-forming) (EC 6.3.5.3), encoded by Dde_1764 or Dde_3191 or MetaCyc_GH1L_1548_MONOMER or MetaCyc_GH1L_2849_MONOMER.
- H(+) + ATP + 2-(Formamido)-N1-(5-prime-phosphoribosyl)acetamidine <-> H(+) + 5-amino-1-(5-phosphonato-D-ribosyl)imidazol-3-ium + ADP + phosphate in the intracellular. 2-(Formamido)-N1-(5-phosphoribosyl)acetamidine cyclo-ligase (ADP-forming) (EC 6.3.3.1), encoded by Dde_1672 or MetaCyc_GH1L_1469_MONOMER.
- 2 H(+) + 5-carboxylatoamino-1-(5-O-phosphonato-D-ribosyl)imidazole(3-) + ADP + phosphate <-> ATP + 5-amino-1-(5-phosphonato-D-ribosyl)imidazol-3-ium + bicarbonate in the intracellular. 5-amino-1-(5-phospho-D-ribosyl)imidazole:carbon-dioxide ligase (ADP-forming) (EC 6.3.4.18), encoded by MetaCyc_GH1L_2475_MONOMER.
- 2 H(+) + 5-amino-1-(5-phosphonato-D-ribosyl)imidazole-4-carboxylate <-> CO(2) + 5-amino-1-(5-phosphonato-D-ribosyl)imidazol-3-ium in the intracellular. 1-(5-phospho-D-ribosyl)-5-amino-4-imidazolecarboxylate carboxy-lyase (EC 4.1.1.21), encoded by MetaCyc_GH1L_2475_MONOMER or MetaCyc_GH1L_3083_MONOMER.
- 2 H(+) + carbamoyl phosphate(2-) + ADP <-> CO(2) + NH4(+) + ATP in the intracellular. ATP:carbamate phosphotransferase (EC 2.7.2.2), no gene assigned.
- H(+) + adenine + H2O <-> NH4(+) + hypoxanthine in the intracellular. Adenine aminohydrolase (EC 3.5.4.2), encoded by Dde_0136 or MetaCyc_GH1L_107_MONOMER.
- hypoxanthine + 2-deoxy-alpha-D-ribose 1-phosphate(2-) <-> phosphate + 2'-deoxyinosine in the intracellular. Deoxyinosine:orthophosphate ribosyltransferase (EC 2.4.2.1, 2.4.2.4), encoded by Dde_1537 or MetaCyc_GH1L_1338_MONOMER.
- H(+) + H2O + 2'-deoxyadenosine <-> NH4(+) + 2'-deoxyinosine in the intracellular. Deoxyadenosine aminohydrolase (EC 3.5.4.17, 3.5.4.4), no gene assigned.
- 2 H(+) + diphosphate(3-) + GMP(3-) + AMP <-> NH4(+) + 5'-xanthylate(2-) + ATP in the intracellular. Xanthosine-5'-phosphate:ammonia ligase (AMP-forming) (EC 6.3.4.1, 6.3.5.2), encoded by Dde_1470 or MetaCyc_GH1L_1275_MONOMER.
- H(+) + H2O + guanine <-> NH4(+) + 9H-xanthine in the intracellular. Guanine aminohydrolase (EC 3.5.4.3), no gene assigned.
- H(+) + H2O + adenosine <-> NH4(+) + inosine in the intracellular. Adenosine aminohydrolase (EC 3.5.4.4), no gene assigned.
- inosine + phosphate <-> IMP(2-) + H2O in the intracellular. Inosine 5'-monophosphate phosphohydrolase (EC 3.1.3.1, 3.1.3.31, 3.1.3.5), encoded by Dde_0789 or Dde_2340 or MetaCyc_GH1L_669_MONOMER.
- H(+) + IMP(2-) + L-aspartate(1-) + GTP <-> 2 H(+) + GDP(2-) + N(6)-(1,2-dicarboxylatoethyl)-AMP(4-) + phosphate in the intracellular. IMP:L-aspartate ligase (GDP-forming) (EC 6.3.4.4), encoded by Dde_0176 or MetaCyc_GH1L_139_MONOMER.
- AMP + fumarate(2-) <-> N(6)-(1,2-dicarboxylatoethyl)-AMP(4-) in the intracellular. N6-(1,2-dicarboxyethyl)AMP AMP-lyase (fumarate-forming) (EC 4.3.2.2), encoded by Dde_3011 or MetaCyc_GH1L_2683_MONOMER.
- H(+) + GMP(3-) + ATP <-> GDP(2-) + ADP in the intracellular. ATP:GMP phosphotransferase (EC 2.7.4.8), encoded by Dde_2719 or MetaCyc_GH1L_2434_MONOMER.
- A 3'-phosphopolynucleotide + phosphate <-> GDP(2-) + A 3'-phosphopolynucleotide in the intracellular. polyribonucleotide:phosphate guanylyltransferase (EC 2.7.7.8), encoded by Dde_3167.
- A 3'-phosphopolynucleotide + phosphate <-> A 3'-phosphopolynucleotide + ADP in the intracellular. polyribonucleotide:phosphate adenylyltransferase (EC 2.7.7.8), encoded by Dde_3167.
- ATP + A 3'-phosphopolynucleotide <-> diphosphate(3-) + A 3'-phosphopolynucleotide in the intracellular. ATP:polynucleotide adenylyltransferase (EC 2.7.7.19, 2.7.7.48, 2.7.7.6), encoded by Dde_0247 or Dde_2231 or Dde_2997 or Dde_2998.
- A 3'-phosphopolynucleotide + GTP <-> diphosphate(3-) + A 3'-phosphopolynucleotide in the intracellular. GTP:RNA guanylyltransferase (DNA-directed) (EC 2.7.7.48, 2.7.7.6), encoded by Dde_0247 or Dde_2231 or Dde_2997 or Dde_2998.
- ATP <-> diphosphate(3-) + 3',5'-cyclic AMP(1-) in the intracellular. ATP diphosphate-lyase (cyclizing; 3',5'-cyclic-AMP-forming) (EC 4.6.1.1), encoded by Dde_2101 or MetaCyc_GH1L_1878_MONOMER.
- diphosphate(3-) + DNA <-> dATP + DNA in the intracellular. Deoxyadenosine 5'-triphosphate:DNA deoxynucleotidyltransferase (DNA-directed) (EC 2.7.7.7), encoded by Dde_0002 or Dde_0066 or Dde_0177 or Dde_0628 or Dde_2196 or Dde_2441 or Dde_3450.
- thioredoxin + ATP <-> thioredoxin disulfide + H2O + dATP in the intracellular. 2'-Deoxyadenosine 5'-triphosphate:oxydized-thioredoxin 2'-oxidoreductase (EC 1.17.4.2), encoded by Dde_0277 or Dde_3016.
- ATP + dADP <-> dATP + ADP in the intracellular. ATP:dADP phosphotransferase (EC 2.7.4.6), encoded by Dde_1439 or Dde_1032 or MetaCyc_GH1L_1246_MONOMER.
- pyruvate + dATP <-> H(+) + dADP + phosphoenolpyruvate in the intracellular. dATP:pyruvate 2-O-phosphotransferase (EC 2.7.1.40), encoded by Dde_1032 or Dde_1439.
- thioredoxin + ADP <-> thioredoxin disulfide + H2O + dADP in the intracellular. 2'-Deoxyadenosine 5'-diphosphate:oxidized-thioredoxin 2'-oxidoreductase (EC 1.17.4.1), encoded by Dde_0113 or MetaCyc_GH1L_89_MONOMER.
- dADP + ADP <-> ATP + dAMP in the intracellular. ATP:dAMP phosphotransferase (EC 2.7.4.11, 2.7.4.3), encoded by Dde_2028.
- H2O + dAMP <-> 2'-deoxyadenosine + phosphate in the intracellular. 2'-Deoxyadenosine 5'-monophosphate phosphohydrolase (EC 3.1.3.5), encoded by Dde_0789 or Dde_2340.
- adenine + 2-deoxy-alpha-D-ribose 1-phosphate(2-) <-> 2'-deoxyadenosine + phosphate in the intracellular. Deoxyadenosine:orthophosphate ribosyltransferase (EC 2.4.2.1, 2.4.2.4), encoded by Dde_1537.
- H(+) + dAMP + ADP <-> ATP + 2'-deoxyadenosine in the intracellular. ATP:deoxyadenosine 5'-phosphotransferase (EC 2.7.1.74, 2.7.1.76), encoded by Dde_0789 or Dde_2340.
- thioredoxin + GTP <-> thioredoxin disulfide + H2O + dGTP(3-) in the intracellular. 2'-Deoxyguanosine 5'-triphosphate:oxydized-thioredoxin 2'-oxidoreductase (EC 1.17.4.2), encoded by Dde_0277 or Dde_3016.
- H(+) + ATP + dGDP <-> dGTP(3-) + ADP in the intracellular. ATP:dGDP phosphotransferase (EC 2.7.4.6), encoded by Dde_1439 or Dde_1032 or MetaCyc_GH1L_1246_MONOMER.
- diphosphate(3-) + DNA <-> dGTP(3-) + DNA in the intracellular. Deoxyguanosine 5'-triphosphate:DNA deoxynucleotidyltransferase (DNA-directed) (EC 2.7.7.7), encoded by Dde_0002 or Dde_0066 or Dde_0177 or Dde_0628 or Dde_2196 or Dde_2441 or Dde_3450.
- pyruvate + dGTP(3-) <-> H(+) + dGDP + phosphoenolpyruvate in the intracellular. dGTP:pyruvate 2-O-phosphotransferase (EC 2.7.1.40), encoded by Dde_1032 or Dde_1439.
- adenine + 5-phosphoribosyl diphosphate <-> diphosphate(3-) + AMP in the intracellular. AMP:diphosphate phospho-D-ribosyltransferase (EC 2.4.2.7, 2.4.2.8), encoded by Dde_0140 or MetaCyc_GH1L_111_MONOMER.
- hypoxanthine + 5-phosphoribosyl diphosphate <-> diphosphate(3-) + IMP(2-) in the intracellular. IMP:diphosphate phospho-D-ribosyltransferase (EC 2.4.2.8), encoded by Dde_2112 or MetaCyc_GH1L_1888_MONOMER.
- H(+) + NADH(2-) + 5'-xanthylate(2-) <-> IMP(2-) + H2O + NAD(+) in the intracellular. IMP:NAD+ oxidoreductase (EC 1.1.1.205), encoded by Dde_1471 or MetaCyc_GH1L_1276_MONOMER.
- H2O + ITP(3-) <-> H(+) + diphosphate(3-) + IMP(2-) in the intracellular. Inosine 5'-triphosphate pyrophosphohydrolase (EC 3.6.1.-, 3.6.1.19, 3.6.1.8), encoded by Dde_2453 or Dde_0504.
- IMP(2-) + H2O <-> 5-formamido-1-(5-phospho-D-ribosyl)imidazole-4-carboxamide(2-) in the intracellular. IMP 1,2-hydrolase (decyclizing) (EC 2.1.2.3, 3.5.4.10), encoded by Dde_0174 or Dde_0377 or MetaCyc_GH1L_136_MONOMER.
- 10-formyltetrahydrofolate(2-) + 5-amino-1-(5-phospho-D-ribosyl)imidazole-4-carboxamide(2-) <-> 5-formamido-1-(5-phospho-D-ribosyl)imidazole-4-carboxamide(2-) + (6S)-5,6,7,8-tetrahydrofolate in the intracellular. 10-Formyltetrahydrofolate:5'-phosphoribosyl-5-amino-4-imidazolecarboxamide formyltransferase (EC 2.1.2.3), encoded by Dde_0174 or Dde_0377 or Dde_2767 or Dde_2835 or MetaCyc_GH1L_136_MONOMER or MetaCyc_GH1L_317_MONOMER.
- ATP + 5-amino-1-(5-phospho-D-ribosyl)imidazole-4-carboxamide(2-) + formate <-> 5-formamido-1-(5-phospho-D-ribosyl)imidazole-4-carboxamide(2-) + ADP + phosphate in the intracellular. 5-formaminoimidazole-4-carboxamide-1-beta-D-ribofuranosyl 5'-monophosphate synthetase (EC 6.3.4.-), encoded by Dde_0174 or Dde_0377.
- H(+) + N(2)-formyl-N(1)-(5-phospho-D-ribosyl)glycinamide(2-) + (6S)-5,6,7,8-tetrahydrofolate <-> 10-formyltetrahydrofolate(2-) + N(1)-(5-phospho-D-ribosyl)glycinamide(1-) in the intracellular. 10-Formyltetrahydrofolate:5'-phosphoribosylglycinamide formyltransferase (EC 2.1.2.2), encoded by Dde_2767 or Dde_2835 or Dde_0174 or Dde_0377 or MetaCyc_GH1L_2530_MONOMER.
- H(+) + N(1)-(5-phospho-D-ribosyl)glycinamide(1-) + ADP + phosphate <-> glycine + ATP + 5-phosphonato-D-ribosylaminium(1-) in the intracellular. 5-Phospho-D-ribosylamine:glycine ligase (ADP-forming) (EC 6.3.4.13), encoded by Dde_3458 or MetaCyc_GH1L_355_MONOMER or MetaCyc_GH1L_3082_MONOMER.
- hypoxanthine + D-ribose 5-phosphate <-> IMP(2-) + H2O in the intracellular. 5'-Inosinate phosphoribohydrolase (EC 3.2.2.12), encoded by Dde_2112.
- 9H-xanthine + 5-phosphoribosyl diphosphate <-> diphosphate(3-) + 5'-xanthylate(2-) in the intracellular. XMP:pyrophosphate phosphoribosyltransferase (EC 2.4.2.22, 2.4.2.8), encoded by Dde_2112 or Dde_1506 or MetaCyc_GH1L_1309_MONOMER.
- guanine + 5-phosphoribosyl diphosphate <-> diphosphate(3-) + GMP(3-) in the intracellular. GMP:diphosphate 5-phospho-alpha-D-ribosyltransferase (EC 2.4.2.22, 2.4.2.7, 2.4.2.8), encoded by Dde_2112 or Dde_1506 or Dde_0140 or MetaCyc_GH1L_1888_MONOMER.
- guanosine + phosphate <-> GMP(3-) + H2O in the intracellular. Guanosine 5'-monophosphate phosphohydrolase (EC 3.1.3.1, 3.1.3.2, 3.1.3.25, 3.1.3.31, 3.1.3.5, 3.1.3.6, 3.6.1.11), encoded by Dde_0789 or Dde_2340 or MetaCyc_GH1L_669_MONOMER.
- H2O + GTP <-> H(+) + diphosphate(3-) + GMP(3-) in the intracellular. GTP diphosphohydrolase (diphosphate-forming) (EC 3.5.4.25, 3.6.1.19, 3.6.1.55, 3.6.1.8, 3.6.1.9), encoded by Dde_2453 or Dde_0504.
- H(+) + ATP + sulfate <-> diphosphate(3-) + adenosine 5'-phosphosulfate in the intracellular. ATP:sulfate adenylyltransferase (EC 2.7.7.4), encoded by Dde_2265 or MetaCyc_GH1L_2029_MONOMER or MetaCyc_GH1L_2831_MONOMER.
- H(+) + 3'-phosphoadenosine-5'-phosphosulfate + ADP <-> adenosine 5'-phosphosulfate + ATP in the intracellular. ATP:adenylylsulfate 3'-phosphotransferase (EC 2.7.1.25), encoded by Dde_0123 or MetaCyc_GH1L_2029_MONOMER.
- H(+) + diphosphate(3-) + 5'-xanthylate(2-) <-> XTP(3-) + H2O in the intracellular. XTP pyrophosphohydrolase (EC 3.6.1.-, 3.6.1.19), encoded by Dde_0504.
- H2O + ATP <-> H(+) + diphosphate(3-) + AMP in the intracellular. ATP diphosphohydrolase (diphosphate-forming) (EC 3.6.1.8, 6.5.1.1, 6.5.1.3), encoded by Dde_2453.
- dITP + H2O <-> H(+) + diphosphate(3-) + dIMP in the intracellular. 2'-Deoxyinosine-5'-triphosphate pyrophosphohydrolase (EC 3.6.1.-, 3.6.1.19), encoded by Dde_0504.
- diphosphate(3-) + 3',5'-cyclic GMP(1-) <-> GTP in the intracellular. GTP diphosphate-lyase (cyclizing; 3',5'-cyclic-GMP-forming) (EC 4.6.1.1, 4.6.1.2), encoded by Dde_2101.
- 5-phosphoribosyl diphosphate + 5-amino-4-imidazolecarboxyamide <-> diphosphate(3-) + 5-amino-1-(5-phospho-D-ribosyl)imidazole-4-carboxamide(2-) in the intracellular. 1-(5'-Phosphoribosyl)-5-amino-4-imidazolecarboxamide:pyrophosphate phosphoribosyltransferase (EC 2.4.2.7), encoded by Dde_0140.
- (2S)-2-[5-amino-1-(5-O-phosphonato-beta-D-ribosyl)imidazole-4-carboxamido]succinate <-> 5-amino-1-(5-phospho-D-ribosyl)imidazole-4-carboxamide(2-) + fumarate(2-) in the intracellular. 1-(5'-Phosphoribosyl)-5-amino-4-(N-succinocarboxamide)-imidazole AMP-lyase (EC 4.3.2.2), encoded by Dde_3011 or MetaCyc_GH1L_2683_MONOMER.
- H(+) + guanosine 3',5'-bis(diphosphate) + H2O <-> diphosphate(3-) + GDP(2-) in the intracellular. guanosine-3',5'-bis(diphosphate) 3'-diphosphohydrolase (EC 3.1.7.2), encoded by MetaCyc_GH1L_1370_MONOMER.
- H(+) + GTP + ADP <-> ATP + GDP(2-) in the intracellular. ATP:GDP phosphotransferase (EC 2.7.4.6, 2.7.4.8), encoded by Dde_1439 or Dde_1032.
- H(+) + H2O + GTP <-> H(+) + GDP(2-) + phosphate in the intracellular. GTP phosphohydrolase (EC 3.6.1.15, 3.6.1.3, 3.6.1.5, 3.6.5.-, 3.6.5.1, 3.6.5.2, 3.6.5.3, 3.6.5.4, 3.6.5.5, 3.6.5.6, 3.6.5.n1), encoded by MetaCyc_GH1L_2408_MONOMER.
- H2O + 5'-xanthylate(2-) <-> xanthosine + phosphate in the intracellular. Xanthosine 5'-phosphate phosphohydrolase (EC 3.1.3.5), encoded by Dde_0789 or Dde_2340 or MetaCyc_GH1L_669_MONOMER.
- 9H-xanthine + alpha-D-ribose 1-phosphate(2-) <-> xanthosine + phosphate in the intracellular. Xanthosine:orthophosphate ribosyltransferase (EC 2.4.2.-, 2.4.2.1), encoded by Dde_1537 or MetaCyc_GH1L_1338_MONOMER.
- H2O + xanthosine <-> 9H-xanthine + beta-D-ribose in the intracellular. Xanthosine ribohydrolase (EC 3.2.2.1), encoded by Dde_0760.
- H2O + adenosine <-> adenine + beta-D-ribose in the intracellular. Adenosine ribohydrolase (EC 3.2.2.1, 3.2.2.7, 3.2.2.8), encoded by Dde_0760 or Dde_1537.
- H2O + inosine <-> hypoxanthine + beta-D-ribose in the intracellular. Inosine ribohydrolase (EC 3.2.2.1, 3.2.2.2, 3.2.2.8), encoded by Dde_0760.
- H2O + guanosine <-> guanine + beta-D-ribose in the intracellular. Guanosine ribohydrolase (EC 3.2.2.1, 3.2.2.2, 3.2.2.8), encoded by Dde_0760.
- guanine + alpha-D-ribose 1-phosphate(2-) <-> guanosine + phosphate in the intracellular. guanosine:phosphate alpha-D-ribosyltransferase (EC 2.4.2.1, 2.4.2.15), encoded by Dde_1537 or MetaCyc_GH1L_1338_MONOMER.
- hypoxanthine + alpha-D-ribose 1-phosphate(2-) <-> inosine + phosphate in the intracellular. inosine:phosphate alpha-D-ribosyltransferase (EC 2.4.2.1, 2.4.2.15, 2.4.2.44), encoded by Dde_1537 or MetaCyc_GH1L_1338_MONOMER.
- adenosine + phosphate <-> adenine + alpha-D-ribose 1-phosphate(2-) in the intracellular. Adenosine:phosphate alpha-D-ribosyltransferase (EC 2.4.2.1, 2.4.2.28), encoded by Dde_1537 or Dde_0760 or MetaCyc_GH1L_1338_MONOMER.
- alpha-D-ribose 1-phosphate(2-) <-> D-ribose 5-phosphate in the intracellular. D-Ribose 1,5-phosphomutase (EC 5.4.2.2, 5.4.2.7), encoded by Dde_1695 or Dde_2945.
- H(+) + AMP + 5-phosphoribosyl diphosphate <-> ATP + D-ribose 5-phosphate in the intracellular. ATP:D-ribose-5-phosphate diphosphotransferase (EC 2.7.6.1), encoded by Dde_2126 or MetaCyc_GH1L_1903_MONOMER.
- H(+) + (2S)-2-[5-amino-1-(5-O-phosphonato-beta-D-ribosyl)imidazole-4-carboxamido]succinate + ADP + phosphate <-> ATP + L-aspartate(1-) + 5-amino-1-(5-phosphonato-D-ribosyl)imidazole-4-carboxylate in the intracellular. 1-(5-Phosphoribosyl)-5-amino-4-carboxyimidazole:L-aspartate ligase (ADP-forming) (EC 6.3.2.6), encoded by Dde_1007 or MetaCyc_GH1L_871_MONOMER.
- 5-amino-1-(5-phosphonato-D-ribosyl)imidazole-4-carboxylate <-> 5-carboxylatoamino-1-(5-O-phosphonato-D-ribosyl)imidazole(3-) in the intracellular. 5-carboxyamino-1-(5-phospho-D-ribosyl)imidazole carboxymutase (EC 5.4.99.18), encoded by Dde_3459 or MetaCyc_GH1L_3083_MONOMER.
- ATP + ADP <-> ATP + ADP in the intracellular. ATP:ADP phosphatransferase (EC 2.4.2.12, 2.7.4.6, 3.6.4.10), encoded by Dde_1439 or Dde_1032.
- AMP + ATP <-> 2 ADP in the intracellular. ATP:AMP phosphotransferase (EC 2.7.4.3), encoded by Dde_2028 or MetaCyc_GH1L_1806_MONOMER.
- H(+) + AMP + ADP <-> adenosine + ATP in the intracellular. ATP:adenosine 5'-phosphotransferase (EC 2.7.1.20, 2.7.1.74), encoded by Dde_1489 or Dde_0789 or Dde_2340 or MetaCyc_GH1L_1293_MONOMER.
- adenosine + phosphate <-> AMP + H2O in the intracellular. Adenosine 5'-monophosphate phosphohydrolase (EC 3.1.3.1, 3.1.3.2, 3.1.3.31, 3.1.3.5, 3.1.3.6, 3.6.1.11, 3.6.1.5, 3.6.1.9), encoded by Dde_0789 or Dde_2340 or Dde_1489 or MetaCyc_GH1L_669_MONOMER.
- H(+) + ATP + IDP <-> ITP(3-) + ADP in the intracellular. ATP:IDP phosphotransferase (EC 2.7.4.6), encoded by Dde_1439.
- H2O + ATP <-> H(+) + ADP + phosphate in the intracellular. ATP phosphohydrolase (EC 3.6.3.6), encoded by Dde_2453 or MetaCyc_GH1L_408_MONOMER or MetaCyc_GH1L_2597_MONOMER or MetaCyc_GH1L_3064_MONOMER or MetaCyc_GH1L_3338_MONOMER or MetaCyc_GH1L_429_MONOMER or MetaCyc_GH1L_1317_MONOMER or MetaCyc_GH1L_3046_MONOMER.
- dIDP + ATP <-> dITP + ADP in the intracellular. ATP:dIDP phosphotransferase (EC 2.7.4.6), encoded by Dde_1439.
- 2 H(+) + guanosine 3',5'-bis(diphosphate) + phosphate <-> H(+) + guanosine 3'-diphosphate 5'-triphosphate + H2O in the intracellular. guanosine 3'-diphosphate 5'-triphosphate 5'-phosphohydrolase (EC 3.6.1.11, 3.6.1.40), no gene assigned.
- H(+) + AMP + guanosine 3'-diphosphate 5'-triphosphate <-> ATP + GTP in the intracellular. ATP:GTP 3'-diphosphotransferase (EC 2.7.6.5), encoded by Dde_1569 or MetaCyc_GH1L_1370_MONOMER.

Genes: Dde_1032, Dde_1439, Dde_0604, Dde_2080, MetaCyc_GH1L_893_MONOMER, Dde_2126, MetaCyc_GH1L_1903_MONOMER, Dde_1695, Dde_2945, Dde_0113, Dde_0334, MetaCyc_GH1L_278_MONOMER, Dde_3458, MetaCyc_GH1L_355_MONOMER, MetaCyc_GH1L_3082_MONOMER, Dde_2767, Dde_2835, Dde_0174, Dde_0377, MetaCyc_GH1L_2530_MONOMER, Dde_1672, MetaCyc_GH1L_1469_MONOMER, MetaCyc_GH1L_136_MONOMER, MetaCyc_GH1L_317_MONOMER, Dde_3011, MetaCyc_GH1L_2683_MONOMER, Dde_1007, MetaCyc_GH1L_871_MONOMER, Dde_3167, Dde_2101, MetaCyc_GH1L_1878_MONOMER, Dde_0247, Dde_2231, Dde_2997, Dde_2998, Dde_0277, Dde_3016, Dde_0002, Dde_0066, Dde_0177, Dde_0628, Dde_2196, Dde_2441, Dde_3450, MetaCyc_GH1L_1246_MONOMER, MetaCyc_GH1L_89_MONOMER, Dde_2028, MetaCyc_GH1L_1806_MONOMER, Dde_0176, MetaCyc_GH1L_139_MONOMER, Dde_0789, Dde_2340, Dde_1489, MetaCyc_GH1L_669_MONOMER, MetaCyc_GH1L_1293_MONOMER, Dde_0140, MetaCyc_GH1L_111_MONOMER, Dde_1537, MetaCyc_GH1L_1338_MONOMER, Dde_0760, Dde_0136, MetaCyc_GH1L_107_MONOMER, Dde_1471, MetaCyc_GH1L_1276_MONOMER, Dde_1470, MetaCyc_GH1L_1275_MONOMER, MetaCyc_GH1L_1602_MONOMER, Dde_2112, MetaCyc_GH1L_1888_MONOMER, Dde_1506, MetaCyc_GH1L_1309_MONOMER, Dde_2719, MetaCyc_GH1L_2434_MONOMER, Dde_1569, MetaCyc_GH1L_1370_MONOMER, Dde_2265, MetaCyc_GH1L_2029_MONOMER, MetaCyc_GH1L_2831_MONOMER, Dde_1764, Dde_3191, MetaCyc_GH1L_1548_MONOMER, MetaCyc_GH1L_2849_MONOMER, Dde_2453, Dde_0504, MetaCyc_GH1L_408_MONOMER, MetaCyc_GH1L_2597_MONOMER, MetaCyc_GH1L_3064_MONOMER, MetaCyc_GH1L_3338_MONOMER, MetaCyc_GH1L_429_MONOMER, MetaCyc_GH1L_1317_MONOMER, MetaCyc_GH1L_3046_MONOMER, Dde_3459, MetaCyc_GH1L_3083_MONOMER, Dde_0123, MetaCyc_GH1L_2475_MONOMER, MetaCyc_GH1L_2408_MONOMER

Subsystem: Purine metabolism